One subsystem of MCF-7 (SysBioChalmers/EnzymeConstrained_humanModels), a genome-scale metabolic model of Homo sapiens: 8 reactions and 3 genes.

1. (arm)
   CoA + GTP + itaconate -> pmet_HMR_8662  (mitochondria)
   Genes: SUCLA2 or SUCLG1 or SUCLG2

2. (arm)
   ADP + itaconyl-CoA + Pi -> pmet_HMR_8663  (mitochondria)
   Genes: SUCLA2 or SUCLG1 or SUCLG2

3. (arm)
   ADP + mesaconyl-CoA + Pi -> pmet_HMR_8667  (mitochondria)
   Genes: SUCLA2 or SUCLG1 or SUCLG2

4. (arm)
   CoA + GTP + mesaconate -> pmet_HMR_8668  (mitochondria)
   Genes: SUCLA2 or SUCLG1 or SUCLG2

5. (reversible) (arm)
   GDP + itaconyl-CoA + Pi -> pmet_HMR_8662_REV  (mitochondria)
   Genes: SUCLA2 or SUCLG1 or SUCLG2

6. (reversible) (arm)
   ATP + CoA + itaconate -> pmet_HMR_8663_REV  (mitochondria)
   Genes: SUCLA2 or SUCLG1 or SUCLG2

7. (reversible) (arm)
   ATP + CoA + mesaconate -> pmet_HMR_8667_REV  (mitochondria)
   Genes: SUCLA2 or SUCLG1 or SUCLG2

8. (reversible) (arm)
   GDP + mesaconyl-CoA + Pi -> pmet_HMR_8668_REV  (mitochondria)
   Genes: SUCLA2 or SUCLG1 or SUCLG2

Genes: SUCLA2, SUCLG1, SUCLG2

Subsystem: C5-branched dibasic acid metabolism